Amino Acid Metabolism in Propionibacterium acnes KPA171202
Subsystem of EMBL GEMs Propionibacterium acnes KPA171202, a genome-scale metabolic model of Propionibacterium acnes KPA171202. It holds 4 reactions and 5 genes.
The model file names no subsystems; reactions are grouped by the subsystem or pathway that their identifiers have in BiGG, VMH, KEGG or MetaCyc, so a group may be only a fragment of its pathway.

1. L-alanine dehydrogenase, EC 1.4.1.1
   L-Alanine + H2O + NAD+ -> H+ + NADH + Ammonium + Pyruvate  (cytosol)
   Genes: WP_011184022.1

2. Pyridoxal-5-phosphate synthase
   Glyceraldehyde 3-phosphate + L-Glutamine + Alpha-D-Ribose 5-phosphate -> L-Glutamate + H+ + 3 H2O + Phosphate + Pyridoxal 5'-phosphate  (cytosol)
   Genes: WP_002519029.1 and WP_008599478.1

3. Ornithine transacetylase, EC 2.3.1.35
   N2-Acetyl-L-ornithine + L-Glutamate <-> N-Acetyl-L-glutamate + Ornithine  (cytosol)
   Genes: WP_002517739.1

4. PUTA3, EC 1.2.1.88
   L-Glutamate 5-semialdehyde + H2O + NAD+ -> L-Glutamate + 2 H+ + NADH  (cytosol)
   Genes: WP_011183709.1